One subsystem of 1235835.0 (lanl/friendlyNets), a genome-scale metabolic model of Anaerotruncus sp. G3(2012): 13 reactions and 12 genes.
The model file names no subsystems; reactions are grouped by the subsystem or pathway that their identifiers have in BiGG, VMH, KEGG or MetaCyc, so a group may be only a fragment of its pathway.

1. acetyl-CoA:L-serine O-acetyltransferase, EC 2.3.1.30
   Acetyl-CoA + L-Serine -> CoA + O-Acetyl-L-serine  (cytosol)
   Genes: EOS61555.1 or EOS55338.1

2. O3-acetyl-L-serine:hydrogen-sulfide 2-amino-2-carboxyethyltransferase, EC 2.5.1.47, 2.5.1.65
   H2S + O-Acetyl-L-serine -> Acetate + L-Cysteine  (cytosol)
   Genes: EOS61532.1

3. L-Cysteine:2-oxoglutarate aminotransferase, EC 2.6.1.1, 2.6.1.3
   2-Oxoglutarate + L-Cysteine <-> Mercaptopyruvate + L-Glutamate  (cytosol)
   Genes: EOS61528.1 or EOS55320.1

4. O-Succinyl-L-homoserine succinate-lyase (adding cysteine), EC 2.5.1.48, 4.2.99.9
   L-Cysteine + O-Succinyl-L-homoserine <-> (2R)-2-azaniumyl-4-{[(2R)-2-azaniumyl-2-carboxylatoethyl]sulfanyl}butanoate + Succinate + H+  (cytosol)
   Genes: EOS55956.1

5. Methylthioadenosine methylthioribohydrolase, EC 3.2.2.16, 3.2.2.9
   5-Methylthioadenosine + H2O <-> Adenine + 5-Methylthio-D-ribose  (cytosol)
   Genes: (EOS64011.1 or EOS58420.1) and (EOS64011.1 or EOS58420.1)

6. S-Adenosyl-L-homocysteine homocysteinylribohydrolase, EC 3.2.2.9
   H2O + S-Adenosyl-homocysteine <-> Adenine + S-Ribosylhomocysteine  (cytosol)
   Genes: EOS64011.1 or EOS58420.1

7. O-acetyl-L-homoserine acetate-lyase (L-homocysteine forming)
   O-Acetyl-L-homoserine + H2S2O3 + trdrd -> Acetate + H+ + Sulfite + Homocysteine + trdox  (cytosol)
   Genes: EOS55956.1

8. 5-Methyltetrahydrofolate:L-homocysteine S-methyltransferase, EC 2.1.1.13
   Homocysteine + 5-Methyltetrahydrofolate <-> L-Methionine + Tetrahydrofolate  (cytosol)
   Genes: EOS59583.1

9. ATP:L-methionine S-adenosyltransferase, EC 2.5.1.6
   H2O + ATP + L-Methionine -> Phosphate + PPi + S-Adenosyl-L-methionine + H+  (cytosol)
   Genes: EOS57448.1

10. S-Adenosyl-L-homocysteine hydrolase, EC 3.3.1.1
   H2O + S-Adenosyl-homocysteine <-> Homocysteine + Adenosine  (cytosol)
   Genes: EOS57466.1

11. O-acetyl-L-homoserine:hydrogen sulfide S-(3-amino-3-carboxypropyl)transferase, EC 2.5.1.49, 4.2.99.10
   H2S + O-Acetyl-L-homoserine -> Acetate + Homocysteine  (cytosol)
   Genes: EOS55956.1

12. Succinyl-CoA:L-homoserine O-succinyltransferase, EC 2.3.1.46
   Succinyl-CoA + L-Homoserine -> CoA + O-Succinyl-L-homoserine  (cytosol)
   Genes: EOS58759.1

13. O4-succinyl-L-homoserine:hydrogen sulfide S-(3-amino-3-carboxypropyl)transferase, EC 2.5.1.-, 2.5.1.48
   O-Succinyl-L-homoserine + H2S -> Succinate + Homocysteine  (cytosol)
   Genes: EOS55956.1

Genes: EOS61555.1, EOS55338.1, EOS64011.1, EOS58420.1, EOS61532.1, EOS55956.1, EOS57448.1, EOS61528.1, EOS55320.1, EOS59583.1, EOS57466.1, EOS58759.1

Subsystem: Cysteine and methionine metabolism